Pathway: Bacterial secretion system - Enterobacter hormaechei CAV1176
KEGG pathway ehm03070
Organism: Enterobacter hormaechei CAV1176 (Prokaryotes > Bacteria > Enterobacteria > Enterobacter)
Derived from the reference map by orthology, which does not show that the pathway is active here.
Class: Environmental Information Processing > Membrane transport

Genes
AB284_06300: membrane protein [K12340]
AB284_17745: general secretion pathway protein GspD [K02453]
AB284_17750: general secretion pathway protein GspC [K02452]
AB284_17735: type II secretion protein F [K02455]
AB284_17730: general secretion pathway protein GspG [K02456]
AB284_17725: general secretion pathway protein GspH [K02457]
AB284_17720: general secretion pathway protein GspI [K02458]
AB284_17715: general secretion pathway protein GspJ [K02459]
AB284_17710: general secretion pathway protein GspK [K02460]
AB284_17705: general secretion pathway protein GspL [K02461]
AB284_17700: general secretion pathway protein GspM [K02462]
AB284_17740: general secretion pathway protein GspE [K02454; EC 7.4.2.8]
AB284_17695: general secretion pathway protein GspO [K02464; EC 3.4.23.43, 2.1.1.-]
secD (AB284_20185): preprotein translocase subunit SecD [K03072]
AB284_20180: preprotein translocase subunit SecF [K03074]
secE (AB284_24165): preprotein translocase subunit SecE [K03073]
secG (AB284_05465): preprotein translocase subunit SecG [K03075]
secY (AB284_04265): preprotein translocase subunit SecY [K03076]
yajC (AB284_20190): preprotein translocase subunit YajC [K03210]
AB284_02510: membrane protein insertase [K03217]
secA (AB284_21260): preprotein translocase subunit SecA [K03070; EC 7.4.2.8]
AB284_21265: SecA regulator SecM [K13301]
AB284_03570: cell division protein FtsY [K03110]
AB284_01320: preprotein translocase subunit SecB [K03071]
AB284_08630: signal recognition particle [K03106; EC 3.6.5.4]
AB284_01050: preprotein translocase subunit TatA [K03116]
AB284_01045: preprotein translocase [K03117]
AB284_01040: twin-arginine protein translocation system subunit TatC [K03118]
tatE (AB284_18955): preprotein translocase subunit SecE [K03425]
AB284_12660: type IV secretion protein Rhs [K11904]
AB284_01755: Hcp family T6SS protein CtsH1 [K11903]
AB284_12590: hypothetical protein [K11903]
AB284_14765: Hcp family T6SS protein CtsH1 [K11903]
AB284_17890: Hcp1 family type VI secretion system effector [K11903]
AB284_19295: Hcp1 family type VI secretion system effector [K11903]
AB284_19395: Hcp1 family type VI secretion system effector [K11903]
AB284_22225: Hcp1 family type VI secretion system effector [K11903]
AB284_12540: Type VI secretion lipoprotein/VasD [K11906]
AB284_12555: type VI secretion system protein ImpL [K11891]
AB284_12550: hypothetical protein [K11892]
AB284_12640: molecular chaperone [K11907]
